AGORA2 Bifidobacterium animalis lactis BB 12, a genome-scale metabolic model of Bifidobacterium animalis lactis BB 12: subsystems with one or two reactions

Glutathione metabolism
1. Alanyl Aminopeptidase (Cys-Gly), EC 3.4.11.1, 3.4.11.2, 3.4.11.23, 3.4.13.-, 3.4.13.18
   L-cysteinylglycine + H2O => L-cysteine + Glycine  (cytosol)
   Genes: 552531.5.peg.201 or 552531.5.peg.1042
2. Gamma-glutamyltransferase, EC 2.3.2.2
   L-cysteinylglycine + L-glutamate => Reduced glutathione + H2O  (cytosol)

Biotin metabolism
1. biotin-[acetyl-CoA-carboxylase] ligase, irreversible, EC 6.2.1.11, 6.3.4.9, 6.3.4.10, 6.3.4.11, 6.3.4.15
   Biotinyl-5-AMP + Diphosphate => ATP + Biotin + H+  (cytosol)
   Genes: 552531.5.peg.818
2. biotin-carboxyl-carrier-protein:carbon-dioxide ligase (ADP-forming)
   Holocarboxylase (biotin covalent bound to Lys residue of apoC) + ATP + Bicarbonate => ADP + Carboxybiotin-carboxyl-carrier protein + H+ + phosphate  (cytosol)
   Genes: (552531.5.peg.820 or 552531.5.peg.634) and (552531.5.peg.820 or 552531.5.peg.634) and 552531.5.peg.818

Benzoate degradation
1. 4-carboxymuconolactone decarboxylase, EC 4.1.1.44
   2-Carboxy-2,5-dihydro-5-oxofuran-2-acetate + H+ => 5-Oxo-4,5-dihydrofuran-2-acetate + CO2  (cytosol)
   Genes: 552531.5.peg.1361 or 552531.5.peg.606 or 552531.5.peg.605

Heme synthesis
1. Coproporphyrinogen Oxidase (O2 Required), EC 1.3.3.3
   Coproporphyrinogen III + 2 H+ + O2 => 2 CO2 + 2 H2O + Protoporphyrinogen IX  (cytosol)
   Genes: 552531.5.peg.1393

Cholesterol metabolism
1. Dimethylallyltranstransferase, EC 2.5.1.1
   Dimethylallyl diphosphate + Isopentenyl diphosphate => Geranyl diphosphate + Diphosphate  (cytosol)
   Genes: 552531.5.peg.1609
2. Geranyltranstransferase, EC 2.5.1.10
   Geranyl diphosphate + Isopentenyl diphosphate => Farnesyl diphosphate + Diphosphate  (cytosol)
   Genes: 552531.5.peg.1609

Nucleotide sugar metabolism
1. Glucose-1-Phosphate Thymidylyltransferase, EC 2.7.7.24
   dTTP + D-Glucose 1-phosphate + H+ => dTDP-glucose(2-) + Diphosphate  (cytosol)
   Genes: 552531.5.peg.252
2. DTDPglucose 4, 6-Dehydratase, EC 4.2.1.46
   dTDP-glucose(2-) => dTDP-4-dehydro-6-deoxy-alpha-D-glucose(2-) + H2O  (cytosol)
   Genes: 552531.5.peg.254 or 552531.5.peg.274

Heparan sulfate degradation
1. B-galactosidase (Lactulose)
   H2O + Lactulose => D-Fructose + D-Galactose  (cytosol)
   Genes: 552531.3.534_16.peg or 552531.3.971_12.peg or 552531.3.978_16.peg

Lipopolysaccharide biosynthesis
1. Glucosyltransferase IV, reversible, EC 2.4.1.-
   phosphate + Sucrose <=> D-Fructose + D-Glucose 1-phosphate  (cytosol)
   Genes: 552531.5.peg.631
2. dTDP-4-dehydrorhamnose reductase, reversible, EC 1.1.1.133
   dTDP-4-dehydro-6-deoxy-L-mannose(2-) + H+ + NADPH <=> dTDP-L-rhamnose + NADP+  (cytosol)
   Genes: 552531.5.peg.253

tRNA Charging
1. Glutamyl-tRNA synthetase, EC 6.1.1.17
   ATP + L-glutamate + tRNA (Glu) => AMP + L-Glutamyl-tRNA(Glu) + Diphosphate  (cytosol)
   Genes: 552531.5.peg.737

Tetrahydrobiopterin metabolism
1. GTP Cyclohydrolase I, EC 3.5.4.16
   GTP + H2O => 7,8-dihydroneopterin 3-triphosphate(4-) + Formate + H+  (cytosol)

Miscellaneous
1. Carboxylic Acid Dissociation, EC 4.2.1.1
   CO2 + H2O <=> H+ + Bicarbonate  (cytosol)
   Genes: 552531.5.peg.549

Selenoamino acid metabolism
1. Cystathionine Gamma-Lyase, EC 4.4.1.1
   H2O + selenomethionine <=> 2-Oxobutanoate + Methaneselenol + Ammonium  (cytosol)
   Genes: 552531.3.1059.peg or 552531.3.926.peg

Glyoxylate and dicarboxylate metabolism
1. lacaldehyde reductase (S-propane-1,2-diol forming), EC 1.1.1.77
   H+ + (S)-lactaldehyde + NADH <=> (S)-propane-1,2-diol + NAD+  (cytosol)
2. Phosphoglycolate Phosphatase, EC 3.1.3.18
   2-phosphonatoglycolate(3-) + H2O => glycolate + phosphate  (cytosol)
   Genes: 552531.5.peg.1307

Fatty acid oxidation
1. Malonyl Coenzyme A-Acp Transacylase, EC 2.3.1.85
   acyl carrier protein + Malonyl-CoA <=> CoA + Malonyl-[acyl-carrier protein]  (cytosol)

Oxidative phosphorylation
1. Inorganic Diphosphatase, EC 3.6.1.1
   H2O + Diphosphate => H+ + 2 phosphate  (cytosol)
   Genes: 552531.5.peg.327

Lipoate metabolism
1. RE1944, EC 2.3.1.65
   ATP + Lipoate <=> lipoyl-AMP(1-) + Diphosphate  (cytosol)
   Genes: 552531.5.peg.234

Butanoate metabolism
1. (S,S)-Butane-2,3-diol:NAD+ oxidoreductase, EC 1.1.1.76
   (S,S)-2,3-Butanediol + NAD+ <=> (S)-Acetoin + H+ + NADH  (cytosol)
   Genes: 552531.5.peg.1235

ROS detoxification
1. hydrogen peroxide reductase (thioredoxin), EC 1.11.1.7
   Hydrogen peroxide + Reduced thioredoxin => 2 H2O + Oxidized thioredoxin  (cytosol)
   Genes: 552531.5.peg.245

Others
1. Peptide-methionine thioredoxin-disulfide S-oxidoreductase
   H2O + Peptide-L-methionine + Oxidized thioredoxin <=> Peptide-L-methionine (R)-S-oxide + Reduced thioredoxin  (cytosol)
   Genes: 552531.5.peg.1549

Sulfur metabolism
1. Thioredoxin reductase (EC 1.8.1.9)
   H+ + NADPH + Oxidized thioredoxin <=> NADP+ + Reduced thioredoxin  (cytosol)
   Genes: 552531.5.peg.484

Unassigned
1. Isocitrate:NADP+ Oxidoreductase (Decarboxylating) Ec:1.1.1.42
   Isocitrate + NADP+ <=> oxalatosuccinate(3-) + H+ + NADPH  (cytosol)
   Genes: 552531.5.peg.1271
2. Oxalosuccinate:NADP+ Oxidoreductase (Decarboxylating) Ec:1.1.1.42
   oxalatosuccinate(3-) + H+ => 2-Oxoglutarate + CO2  (cytosol)
   Genes: 552531.5.peg.1271